MGYG000314508.gff (ParkinsonLab/ChickenGIT_modeling): Escherichia coli serotype O:85/Salmonella enterica serotype O:17 O antigen biosynthesis
Organism: an organism or community that the file does not name
4 reactions and 2 genes.
The model file names no subsystems; reactions are grouped by the subsystem or pathway that their identifiers have in BiGG, VMH, KEGG or MetaCyc, so a group may be only a fragment of its pathway.

- H2O + UDP-N-acetylglucosamine → UDP + N-Acetyl-D-mannosamine in the cytosol. UDP-N-acetyl-D-glucosamine 2-epimerase (EC 5.1.3.14), encoded by MGYG000314508_2_52560_53651. KEGG R00414; MetaNetX MNXR105025.
- UDP-N-acetylglucosamine ⇌ UDP-N-acetyl-D-mannosamine in the cytosol. UDP-N-acetyl-D-glucosamine 2-epimerase (EC 5.1.3.14), encoded by MGYG000314508_2_52560_53651. MetaNetX MNXR105024.
- H2O + UDP-N-acetyl-D-mannosamine → UDP + N-Acetyl-D-mannosamine in the cytosol. N-acetyl-D-mannosamine N-acetylmannosaminohydrolase (EC 5.1.3.14), encoded by MGYG000314508_2_52560_53651. MetaNetX MNXR107680.
- UDP-N-acetylglucosamine + Undecaprenylphosphate ⇌ UMP + Undecaprenyl diphospho N-acetyl-glucosamine in the cytosol. UDP-N-acetyl-D-glucosamine:undecaprenyl-phosphate N-acetyl-D-glucosamine phosphotransferase (EC 2.7.8.33), encoded by MGYG000314508_2_56556_57407.

Genes: MGYG000314508_2_52560_53651, MGYG000314508_2_56556_57407